One subsystem of Model Exported from COBRA Toolbox (hongzhonglu/yeast_GEM_multi_omics_analysis), a genome-scale metabolic model of Saccharomyces cerevisiae S288C: 5 reactions and 1 gene.

reaction | equation | compartment | EC | gene rule | PMID
lignoceric acid transport, ER membrane-ER | lignoceric acid (s_2869) ⇌ lignoceric acid (s_1085) | cytoplasm | - | - | -
cerotic acid transport, ER membrane-ER | cerotic acid (s_2870) ⇌ cerotic acid (s_0507) | cytoplasm | - | - | -
ergosterol transport, ER-ER membrane | ergosterol (s_0667) ⇌ ergosterol (s_3441) | cytoplasm | - | - | -
phosphate transport, ER-ER membrane | phosphate (s_1323) → phosphate (s_2966) | cytoplasm | - | - | -
Probable ATP-dependent permease | cholesterol (s_3787) ⇌ cholesterol (s_3788) | cytoplasm | - | ADP1 | -

Subsystem: Transport [erm, er]